One subsystem of filtered-Reactions.tbl (DriesClose/Validation-PaRMMoSaHN), a genome-scale metabolic model of an organism or community that the file does not name: 11 reactions and 6 genes.

reaction | equation | compartment | EC | gene rule | PMID
Acetyl-CoA:acetyl-CoA C-acetyltransferase | 2 Acetyl-CoA ⇌ CoA + Acetoacetyl-CoA | cytosol | 2.3.1.16, 2.3.1.9 | EGBHEG_13825 or EGBHEG_24725 | -
(R)-3-Hydroxybutanoyl-CoA:NADP+ oxidoreductase | H+ + NADPH + Acetoacetyl-CoA → NADP + (R)-3-Hydroxybutanoyl-CoA | cytosol | 1.1.1.36 | EGBHEG_12445 or EGBHEG_18890 or EGBHEG_23375 | -
(S)-3-Hydroxybutanoyl-CoA:NADP+ oxidoreductase | 2 H+ + NADPH + Acetoacetyl-CoA → NADP + 3-Hydroxybutanoyl-CoA | cytosol | 1.1.1.157 | EGBHEG_12445 or EGBHEG_18890 or EGBHEG_23375 or EGBHEG_23535 | -
3_Hydroxybutyryl_CoA_reductase | NAD + M_3_Hydroxybutyryl_CoA ⇌ 2 H+ + NADH + Acetoacetyl-CoA | cytosol | 1.1.1.36 | EGBHEG_12445 or EGBHEG_18890 or EGBHEG_23375 | -
butanoyl-CoA:acetyl-CoA C-butanoyltransferase | Acetyl-CoA + Butyryl-CoA ⇌ CoA + 3-Oxohexanoyl-CoA | cytosol | 2.3.1.9, 2.3.1.16 | EGBHEG_13825 or EGBHEG_24725 | -
(3R)-3-Hydroxyacyl-CoA:NADP+ oxidoreductase | H+ + NADPH + 3-Oxohexanoyl-CoA ⇌ NADP + (R)-Hydroxyhexanoyl-CoA | cytosol | 1.1.1.36 | EGBHEG_12445 or EGBHEG_18890 or EGBHEG_23375 | -
(3R)-3-Hydroxyacyl-CoA:NADP+ oxidoreductase | NADP + (R)-3-Hydroxyacyl-CoA ⇌ H+ + NADPH + 3-Oxoacyl-CoA | cytosol | 1.1.1.36 | EGBHEG_12445 or EGBHEG_18890 or EGBHEG_23375 | -
(3R)-3-Hydroxyacyl-CoA:NADP+ oxidoreductase | H+ + NADPH + 3-Oxodecanoyl-CoA ⇌ NADP + (R)-Hydroxydecanoyl-CoA | cytosol | 1.1.1.36 | EGBHEG_12445 or EGBHEG_18890 or EGBHEG_23375 | -
(R)-Hydroxyacyl-CoA:NADP oxidoreductase | H+ + NADPH + 3-Oxododecanoyl-CoA ⇌ NADP + (R)-3-Hydroxydodecanoyl-CoA | cytosol | 1.1.1.36 | EGBHEG_12445 or EGBHEG_18890 or EGBHEG_23375 | -
(3R)-3-Hydroxyacyl-CoA:NADP+ oxidoreductase | H+ + NADPH + 3-Oxotetradecanoyl-CoA ⇌ NADP + (R)-3-hydroxytetradecanoyl-coa | cytosol | 1.1.1.36 | EGBHEG_12445 or EGBHEG_18890 or EGBHEG_23375 | -
(3R)-3-Hydroxyacyl-CoA:NADP+ oxidoreductase | H+ + NADPH + 3-Oxooctanoyl-CoA ⇌ NADP + (R)-Hydroxyoctanoyl-CoA | cytosol | 1.1.1.36 | EGBHEG_12445 or EGBHEG_18890 or EGBHEG_23375 | -

Genes: EGBHEG_13825, EGBHEG_24725, EGBHEG_12445, EGBHEG_18890, EGBHEG_23375, EGBHEG_23535

Subsystem: PWY-8425